# Cyanoamino acid metabolism - Thermaerobacter sp. PB12/4term
KEGG pathway thep00460
Organism: Thermaerobacter sp. PB12/4term (Prokaryotes > Bacteria > Clostridia > Thermaerobacter)
Projected from a reference pathway through KEGG orthologs, so not all of it need apply to this organism.
Class: Metabolism > Metabolism of other amino acids

[Reactions]
- Formamide => Ammonia. Formamide + H2O <=> Formate + Ammonia (R00524, EC 3.5.1.49). Catalysed by formamidase: DYI95_002610, DYI95_003160.
- 3-Cyano-L-alanine => gamma-Glutamyl-beta-cyanoalanine. 3-Cyano-L-alanine + L-Glutamate <=> gamma-Glutamyl-beta-cyanoalanine + H2O (R03970, EC 2.3.2.2). Catalysed by gamma-glutamyltranspeptidase / glutathione hydrolase: DYI95_007370.
- 3-Aminopropiononitrile => gamma-Glutamyl-beta-aminopropiononitrile. 3-Aminopropiononitrile + L-Glutamate <=> gamma-Glutamyl-beta-aminopropiononitrile + H2O (R03971, EC 2.3.2.2). Catalysed by gamma-glutamyltranspeptidase / glutathione hydrolase: DYI95_007370.
- Glycine <=> L-Serine. 5,10-Methylenetetrahydrofolate + Glycine + H2O <=> Tetrahydrofolate + L-Serine (R00945, EC 2.1.2.1). Catalysed by glycine hydroxymethyltransferase: DYI95_003730.
